AA6 (Toepfer-Lab/C7-maize-syncom): Central Metabolism
Organism: an organism or community that the file does not name
5 reactions and 6 genes.
The model file names no subsystems; reactions are grouped by the subsystem or pathway that their identifiers have in BiGG, VMH, KEGG or MetaCyc, so a group may be only a fragment of its pathway.

reaction | equation | compartment | EC | gene rule | PMID
1,3-propanediol dehydrogenase | 3-Hydroxypropanal + H+ + Nicotinamide adenine dinucleotide - reduced ⇌ 1,3-Propanediol + Nicotinamide adenine dinucleotide | cytosol | 1.1.1.202 | WP_079217257.1 | -
Glycerol-3-phosphate dehydrogenase (FAD) | Flavin adenine dinucleotide oxidized + Glycerol 3-phosphate ⇌ Dihydroxyacetone phosphate + Flavin adenine dinucleotide reduced | cytosol | 1.1.5.3, 1.1.99.5 | WP_079214737.1 | -
Isobutyryl-CoA mutase | Butanoyl-CoA ⇌ Isobutyryl-CoA | cytosol | 5.4.99.13 | - | -
Inositol 2-dehydrogenase | Myo-Inositol + Nicotinamide adenine dinucleotide → 2-Inosose + H+ + Nicotinamide adenine dinucleotide - reduced | cytosol | 1.1.1.18 | WP_079214251.1 or WP_079216427.1 | -
3-oxoacid CoA-transferase (Succinyl-CoA: acetoacetate) | Acetoacetate + Succinyl-CoA ⇌ Acetoacetyl-CoA + Succinate | cytosol | 2.8.3.5 | WP_079217600.1 or (WP_079217599.1 and WP_079217600.1) | -

Genes: WP_079217257.1, WP_079214737.1, WP_079214251.1, WP_079216427.1, WP_079217600.1, WP_079217599.1